One subsystem of EMBL GEMs Nitrosospira multiformis Nl1, a genome-scale metabolic model of Nitrosospira multiformis Nl1: 3 reactions and 2 genes.
The model file names no subsystems; reactions are grouped by the subsystem or pathway that their identifiers have in BiGG, VMH, KEGG or MetaCyc, so a group may be only a fragment of its pathway.

1. Glutamine synthetase, EC 6.3.1.2
   ATP + L-Glutamate + Ammonium => ADP + L-Glutamine + H+ + Phosphate  (cytosol)
   Genes: WP_074634004.1

2. Glutamate dehydrogenase  NAD, EC 1.4.1.4
   L-Glutamate + H2O + Nicotinamide adenine dinucleotide => 2-Oxoglutarate + H+ + Nicotinamide adenine dinucleotide - reduced + Ammonium  (cytosol)
   Genes: WP_074630340.1

3. Glutamate dehydrogenase (NADP), EC 1.4.1.4
   L-Glutamate + H2O + Nicotinamide adenine dinucleotide phosphate <=> 2-Oxoglutarate + H+ + Nicotinamide adenine dinucleotide phosphate - reduced + Ammonium  (cytosol)
   Genes: WP_074630340.1

Subsystem: Glutamate metabolism